One subsystem of MegaModel for ASV01569 from 3 GCFs (ModelSEED/ProjectNotebooks), a genome-scale metabolic model of Lactobacillus ultunensis DSM 16047: 165 reactions and 115 genes.
The model file names no subsystems; reactions are grouped by the subsystem or pathway that their identifiers have in BiGG, VMH, KEGG or MetaCyc, so a group may be only a fragment of its pathway.

1. Demand for ATP, Cytosolic
   ATP + H2O => ADP + H+ + phosphate  (cytosol)
   MetaNetX MNXR892

2. DNA replication
   => DNA replication  (cytosol)
   Genes: (525365.3.peg.1074 and 525365.3.peg.1078 and 525365.3.peg.1080 and 525365.3.peg.1081 and 525365.3.peg.1084 and 525365.3.peg.1085 and 525365.3.peg.1246 and 525365.3.peg.1301 and 525365.3.peg.1331 and 525365.3.peg.1530 and 525365.3.peg.157 and 525365.3.peg.1829 and 525365.3.peg.1835 and 525365.3.peg.270 and 525365.3.peg.271 and 525365.3.peg.278 and 525365.3.peg.290 and 525365.3.peg.533 and 525365.3.peg.534 and 525365.3.peg.583 and 525365.3.peg.584 and 525365.3.peg.95) or (525365.3.peg.1074 and 525365.3.peg.1078 and 525365.3.peg.1080 and 525365.3.peg.1081 and 525365.3.peg.1084 and 525365.3.peg.1085 and 525365.3.peg.1246 and 525365.3.peg.1331 and 525365.3.peg.1530 and 525365.3.peg.157 and 525365.3.peg.1829 and 525365.3.peg.1835 and 525365.3.peg.264 and 525365.3.peg.270 and 525365.3.peg.271 and 525365.3.peg.278 and 525365.3.peg.290 and 525365.3.peg.533 and 525365.3.peg.534 and 525365.3.peg.583 and 525365.3.peg.584 and 525365.3.peg.95)

3. Protein biosynthesis
   => Protein biosynthesis  (cytosol)
   Genes: 525365.3.peg.1032 and 525365.3.peg.104 and 525365.3.peg.1075 and 525365.3.peg.1077 and 525365.3.peg.1079 and 525365.3.peg.1086 and 525365.3.peg.1173 and 525365.3.peg.1216 and 525365.3.peg.1247 and 525365.3.peg.1248 and 525365.3.peg.1254 and 525365.3.peg.1302 and 525365.3.peg.1309 and 525365.3.peg.132 and 525365.3.peg.1321 and 525365.3.peg.1324 and 525365.3.peg.1339 and 525365.3.peg.1356 and 525365.3.peg.1500 and 525365.3.peg.1508 and 525365.3.peg.1509 and 525365.3.peg.1524 and 525365.3.peg.1525 and 525365.3.peg.1529 and 525365.3.peg.158 and 525365.3.peg.1581 and 525365.3.peg.159 and 525365.3.peg.1662 and 525365.3.peg.1666 and 525365.3.peg.1724 and 525365.3.peg.1738 and 525365.3.peg.1742 and 525365.3.peg.1748 and 525365.3.peg.1749 and 525365.3.peg.1751 and 525365.3.peg.1752 and 525365.3.peg.1753 and 525365.3.peg.1754 and 525365.3.peg.1755 and 525365.3.peg.1756 and 525365.3.peg.1757 and 525365.3.peg.1758 and 525365.3.peg.1759 and 525365.3.peg.1760 and 525365.3.peg.1761 and 525365.3.peg.1762 and 525365.3.peg.1763 and 525365.3.peg.1764 and 525365.3.peg.1765 and 525365.3.peg.1766 and 525365.3.peg.1767 and 525365.3.peg.1768 and 525365.3.peg.1769 and 525365.3.peg.1770 and 525365.3.peg.1771 and 525365.3.peg.1775 and 525365.3.peg.1776 and 525365.3.peg.1777 and 525365.3.peg.1779 and 525365.3.peg.1784 and 525365.3.peg.1785 and 525365.3.peg.1802 and 525365.3.peg.1803 and 525365.3.peg.1810 and 525365.3.peg.1814 and 525365.3.peg.1823 and 525365.3.peg.1824 and 525365.3.peg.1889 and 525365.3.peg.1916 and 525365.3.peg.243 and 525365.3.peg.244 and 525365.3.peg.25 and 525365.3.peg.261 and 525365.3.peg.586 and 525365.3.peg.587 and 525365.3.peg.588 and 525365.3.peg.79 and 525365.3.peg.80 and 525365.3.peg.96

4. RNA transcription
   => RNA transcription  (cytosol)
   Genes: 525365.3.peg.1087 and 525365.3.peg.1245 and 525365.3.peg.1299 and 525365.3.peg.1322 and 525365.3.peg.1332 and 525365.3.peg.1556 and 525365.3.peg.1745 and 525365.3.peg.1746 and 525365.3.peg.1778 and 525365.3.peg.2029 and 525365.3.peg.2030 and 525365.3.peg.282 and 525365.3.peg.711

Boundary reactions, cytosol, leaves the system: 2-(Hydroxymethyl)phenol; Hydroquinone; Sodium; teichuronic acid (GlcA + GalNac, 45 repeating unit); 4-Hydroxy-benzyl alcohol; 5-Methylthio-D-ribose; glycolaldehyde; Biotin; L-homocysteine.

Boundary reactions, cytosol, both ways: 4,5-dihydroxy-2,3-pentanedione; Produced biomass; Peptidoglycan polymer (n-1 subunits).

Boundary reactions, extracellular space, both ways: 4-Amino-5-hydroxymethyl-2-methylpyrimidine; 7-Aminoclonazepam; chenodeoxycholate; Acetate; Acetaldehyde; N-acetyl-D-glucosamine; Adenosylcobalamin; D-alanine; L-alanine; L-alanyl-L-aspartate; L-alanyl-L-glutamine; L-alanyl-L-glutamate; L-alanylglycine; L-alanyl-L-histidine; L-alanyl-L-leucine; L-alanyl-L-threonine; 7-Amino Nitrozepam; L-arabinose; Arbutin; L-arginine; L-aspartate; calcium(2+); Cadmium; cellobiose; L-cysteinylglycine; Chloramphenicol; Cholate; Chloride; Carbon dioxide; Co2+; Cu2+; Clonazepam; Dextrin; glycochenodeoxycholate; Ethanol; Fe3+; Folate; Formate; D-Fructose; D-Galactose; glycocholate; D-glucose; L-glutamine; Glycine; Glycyl-L-asparagine; Glycyl-L-aspartate; Glycerol; Glycerol 3-phosphate; Gly-Cys; Glycyl-L-glutamine; Glycyl-L-glutamate; Glycylleucine; Glycyl-L-methionine; Glycylphenylalanine; Glycylproline; Glycyl-L-tyrosine; proton; Water; Hg2+; L-histidine; Hypoxanthine; L-isoleucine; potassium; D-lactate; L-lactate; Lactulose; L-leucine; L-lysine; Maltose; Maltohexaose; maltotriose; D-Mannose; mannotriose (beta-1,4); D-Methionine; L-methionine; L-methionyl-L-alanine; L-Methionine Sulfoxide; magnesium; Mn2+; D-Mannitol; Sodium; Nicotinamide; Nitrosochloramphenicol; Ammonium; Nitrazepam, Benzalin, Neozepam; O2; Lead; L-phenylalanine; hydrogenphosphate; (R)-Pantothenate; L-proline; Putrescine; Pyridoxal; Pyridoxine; Riboflavin; Salicin; D-glucitol; D-serine; L-serine; sulfate; Spermidine; Stachyose; Succinate; Sucrose; Taurine; taurocholate; taurochenodeoxycholate; Thiamin; Trehalose; L-tryptophan; L-tyrosine; uracil; L-valine; Xanthine; Zinc; 2-Demethylmenaquinone 8; 4-Aminobenzoate; 5-Methyltetrahydrofolate; lithocholate; taurolithocholate; glycolithocholate; Glycodeoxycholic Acid; Adenine; 2-Oxoglutarate; L-asparagine; Biotin; L-cysteine; deoxycholic acid; Fumarate; galactitol; D-Glucosamine; L-glutamate; Guanine; Hydrogen sulfide; L-malate; Nicotinate; Orotate; Protoheme; Pyridoxamine; Ubiquinone-8; Siroheme; starch, structure 1 (1,6-{7[1,4-Glc], 4[1,4-Glc]}); starch, structure 2 (1,6-{2[1,4-Glc], [1,4-Glc]}); Taurodeoxycholic acid; 5,6,7,8-Tetrahydrofolate; L-threonine; Thymidine; Tryptamine; Urea.

Genes: 525365.3.peg.1074, 525365.3.peg.1078, 525365.3.peg.1080, 525365.3.peg.1081, 525365.3.peg.1084, 525365.3.peg.1085, 525365.3.peg.1246, 525365.3.peg.1301, 525365.3.peg.1331, 525365.3.peg.1530, 525365.3.peg.157, 525365.3.peg.1829, 525365.3.peg.1835, 525365.3.peg.270, 525365.3.peg.271, 525365.3.peg.278, 525365.3.peg.290, 525365.3.peg.533, 525365.3.peg.534, 525365.3.peg.583, 525365.3.peg.584, 525365.3.peg.95, 525365.3.peg.264, 525365.3.peg.1032, 525365.3.peg.104, 525365.3.peg.1075, 525365.3.peg.1077, 525365.3.peg.1079, 525365.3.peg.1086, 525365.3.peg.1173, 525365.3.peg.1216, 525365.3.peg.1247, 525365.3.peg.1248, 525365.3.peg.1254, 525365.3.peg.1302, 525365.3.peg.1309, 525365.3.peg.132, 525365.3.peg.1321, 525365.3.peg.1324, 525365.3.peg.1339, 525365.3.peg.1356, 525365.3.peg.1500, 525365.3.peg.1508, 525365.3.peg.1509, 525365.3.peg.1524, 525365.3.peg.1525, 525365.3.peg.1529, 525365.3.peg.158, 525365.3.peg.1581, 525365.3.peg.159, 525365.3.peg.1662, 525365.3.peg.1666, 525365.3.peg.1724, 525365.3.peg.1738, 525365.3.peg.1742, 525365.3.peg.1748, 525365.3.peg.1749, 525365.3.peg.1751, 525365.3.peg.1752, 525365.3.peg.1753, 525365.3.peg.1754, 525365.3.peg.1755, 525365.3.peg.1756, 525365.3.peg.1757, 525365.3.peg.1758, 525365.3.peg.1759, 525365.3.peg.1760, 525365.3.peg.1761, 525365.3.peg.1762, 525365.3.peg.1763, 525365.3.peg.1764, 525365.3.peg.1765, 525365.3.peg.1766, 525365.3.peg.1767, 525365.3.peg.1768, 525365.3.peg.1769, 525365.3.peg.1770, 525365.3.peg.1771, 525365.3.peg.1775, 525365.3.peg.1776, 525365.3.peg.1777, 525365.3.peg.1779, 525365.3.peg.1784, 525365.3.peg.1785, 525365.3.peg.1802, 525365.3.peg.1803, 525365.3.peg.1810, 525365.3.peg.1814, 525365.3.peg.1823, 525365.3.peg.1824, 525365.3.peg.1889, 525365.3.peg.1916, 525365.3.peg.243, 525365.3.peg.244, 525365.3.peg.25, 525365.3.peg.261, 525365.3.peg.586, 525365.3.peg.587, 525365.3.peg.588, 525365.3.peg.79, 525365.3.peg.80, 525365.3.peg.96, 525365.3.peg.1087, 525365.3.peg.1245, 525365.3.peg.1299, 525365.3.peg.1322, 525365.3.peg.1332, 525365.3.peg.1556, 525365.3.peg.1745, 525365.3.peg.1746, 525365.3.peg.1778, 525365.3.peg.2029, 525365.3.peg.2030, 525365.3.peg.282, 525365.3.peg.711

Subsystem: Exchange/demand reaction